One subsystem of 1585.34 (Tjmoutinho/Lactobacillus), a genome-scale metabolic model of Lactobacillus delbrueckii subsp. bulgaricus: 11 reactions and 7 genes.
The model file names no subsystems; reactions are grouped by the subsystem or pathway that their identifiers have in BiGG, VMH, KEGG or MetaCyc, so a group may be only a fragment of its pathway.

1. 5-methyltetrahydrofolate:NADP+ oxidoreductase, EC 1.5.1.20
   NADP + 5-Methyltetrahydrofolate <=> NADPH + H+ + 5-10-Methylenetetrahydrofolate  (cytosol)
   Genes: 1585__SBML_DOTSBML_DOT__peg.1240

2. 5,10-methylenetetrahydrofolate:NADP+ oxidoreductase, EC 1.5.1.5
   NADP + 5-10-Methylenetetrahydrofolate <=> NADPH + 5-10-Methenyltetrahydrofolate  (cytosol)
   Genes: 1585__SBML_DOTSBML_DOT__peg.1333 and 1585__SBML_DOTSBML_DOT__peg.1333

3. 5,10-Methenyltetrahydrofolate 5-hydrolase(decyclizing), EC 3.5.4.9
   H2O + 5-10-Methenyltetrahydrofolate <=> H+ + 10-Formyltetrahydrofolate  (cytosol)
   Genes: 1585__SBML_DOTSBML_DOT__peg.932 or (1585__SBML_DOTSBML_DOT__peg.1333 and 1585__SBML_DOTSBML_DOT__peg.1333)

4. Formate:tetrahydrofolate ligase (ADP-forming), EC 6.3.4.3
   ATP + Formate + Tetrahydrofolate <=> ADP + Phosphate + 10-Formyltetrahydrofolate  (cytosol)
   Genes: 1585__SBML_DOTSBML_DOT__peg.932

5. rxn03005, EC 2.1.2.2
   2 H+ + Tetrahydrofolate + N-Formyl-GAR <=> H2O + 5-10-Methenyltetrahydrofolate + GAR  (cytosol)
   Genes: 1585__SBML_DOTSBML_DOT__peg.1346

6. S-Aminomethyldihydrolipoylprotein:(6S)-tetrahydrofolate aminomethyltransferase (ammonia-forming), EC 2.1.2.10
   H2O + 5-10-Methenyltetrahydrofolate <=> H+ + 5-Formyltetrahydrofolate  (cytosol)
   Genes: 1585__SBML_DOTSBML_DOT__peg.1346

7. 5-Formyltetrahydrofolate:L-glutamate N-formiminotransferase, EC 2.1.2.5
   L-Glutamate + 5-Formyltetrahydrofolate <=> H+ + Tetrahydrofolate + N-Formyl-L-glutamate  (cytosol)
   Genes: 1585__SBML_DOTSBML_DOT__peg.1320

8. 5,6,7,8-Tetrahydrofolate:NADP+ oxidoreductase, EC 1.5.1.3
   NADP + Tetrahydrofolate <=> NADPH + H+ + Dihydrofolate  (cytosol)
   Genes: 1585__SBML_DOTSBML_DOT__peg.737

9. Dihydrofolate:NADP+ oxidoreductase, EC 1.5.1.3
   NADP + Dihydrofolate <=> NADPH + H+ + Folate  (cytosol)
   Genes: 1585__SBML_DOTSBML_DOT__peg.737

10. 5-Formyltetrahydrofolate cyclo-ligase (ADP-forming), EC 6.3.3.2
   ATP + 5-Formyltetrahydrofolate => ADP + Phosphate + 5-10-Methenyltetrahydrofolate  (cytosol)
   Genes: 1585__SBML_DOTSBML_DOT__peg.1389

11. 5-methyltetrahydrofolate:NAD+ oxidoreductase, EC 1.5.1.20
   NAD + 5-Methyltetrahydrofolate <=> NADH + H+ + 5-10-Methylenetetrahydrofolate  (cytosol)
   Genes: 1585__SBML_DOTSBML_DOT__peg.1240

Genes: 1585__SBML_DOTSBML_DOT__peg.1240, 1585__SBML_DOTSBML_DOT__peg.1333, 1585__SBML_DOTSBML_DOT__peg.1320, 1585__SBML_DOTSBML_DOT__peg.932, 1585__SBML_DOTSBML_DOT__peg.1389, 1585__SBML_DOTSBML_DOT__peg.1346, 1585__SBML_DOTSBML_DOT__peg.737

Subsystem: One carbon pool by folate